model_1 (rafaefarrukh/BSc_Thesis), a genome-scale metabolic model of an organism or community that the file does not name: subsystems with one or two reactions
The model file names no subsystems; reactions are grouped by the subsystem or pathway that their identifiers have in BiGG, VMH, KEGG or MetaCyc, so a group may be only a fragment of its pathway.

1 2 Propanediol Catabolism
- (R)-Propane-1,2-diol => H2O + Propanal in the cytosol. R Propane 1 2 diol dehydratase, no gene assigned.
- Coenzyme A + Nicotinamide adenine dinucleotide + Propanal => H+ + Nicotinamide adenine dinucleotide - reduced + Propanoyl-CoA in the cytosol. Methylmalonate-semialdehyde dehydrogenase (propanol) (EC 1.2.1.87), encoded by BHNFPM_00279.

Alternate Carbon
- H+ + L-Lactaldehyde + Nicotinamide adenine dinucleotide phosphate - reduced => 1,3-Propanediol + Nicotinamide adenine dinucleotide phosphate in the cytosol. 1,3-propanediol dehydrogenase, encoded by BHNFPM_03422. Closed in the default model.

Ubiquinone and other terpenoid-quinone biosynthesis
- 2-Oxoglutarate + H+ + Isochorismate <=> 2-Succinyl-6-hydroxy-2,4-cyclohexadiene-1-carboxylate + CO2 + Pyruvate in the cytosol. 2 succinyl 6 hydroxy 2 4 cyclohexadiene 1 carboxylate synthase (EC 2.2.1.9, 2.5.1.64, 4.1.1.71, 4.1.3.-, 4.2.99.20), encoded by BHNFPM_03358.

Benzoate degradation
- Coenzyme A + 3-Oxoadipyl-CoA => Acetyl-CoA + Succinyl-CoA in the cytosol. 3-oxoadipyl-CoA thiolase (EC 2.3.1.16, 2.3.1.174), encoded by BHNFPM_00528.

Urea cycle and metabolism of amino groups
- 4-Aminobutanal + H2O + Nicotinamide adenine dinucleotide phosphate <=> 4-Aminobutanoate + 2 H+ + Nicotinamide adenine dinucleotide phosphate - reduced in the cytosol. 4-Aminobutyraldehyde:NAD+ oxidoreductase (EC 1.2.1.3), encoded by BHNFPM_03431.

Aromatic Acid Breakdown
- 4-Hydroxyphenylacetaldehyde + H2O + Nicotinamide adenine dinucleotide <=> 4-Hydroxyphenylacetate + 2 H+ + Nicotinamide adenine dinucleotide - reduced in the cytosol. Aldehyde dehydrogenase  4 hydroxyphenylacetaldehyde  NAD (EC 1.2.1.53), encoded by BHNFPM_00526 or BHNFPM_01180.

Alternate Carbon and Nitrogen source, Hydroxy proline metabolism
- Trans 4 Hydroxy L proline <=> Cis 4 Hydroxy D proline in the cytosol. 4 hydroxyproline epimerase, no gene assigned.

Vitamins and Cofactor Biosynthesis
- Coenzyme A + H2O => 2 H+ + Pantetheine 4'-phosphate + Adenosine 3',5'-bisphosphate in the cytosol. Acyl Carrier Protein Synthase (EC 3.6.1.-), encoded by BHNFPM_02538.
- D-4'-Phosphopantothenate + CTP + L-Cysteine => N-((R)-4-Phosphopantothenoyl)-L-cysteine + CDP + H+ + Phosphate in the cytosol. Phosphopantothenate-cysteine ligase (EC 6.3.2.5), encoded by BHNFPM_01978.

Vitamins & Cofactor Biosynthesis
- Acyl carrier protein + H2O => Apoprotein + H+ + Pantetheine 4'-phosphate in the cytosol. [acyl-carrier-protein] phosphodiesterase (EC 3.1.4.14), encoded by BHNFPM_02309.

Propanoate metabolism
- ATP + Coenzyme A + Propionate (n-C3:0) => AMP + Propanoyl-CoA + Diphosphate in the cytosol. Acetyl-CoA synthase (propionate) (EC 6.2.1.17), encoded by BHNFPM_03261.
- ATP + Bicarbonate + Propanoyl-CoA => ADP + H+ + (S)-Methylmalonyl-CoA + Phosphate in the cytosol. Propionyl-CoA carboxylase (EC 6.4.1.3), encoded by BHNFPM_01928 or BHNFPM_02817.

Alternate Carbon, Butanediol Metabolism
- R Acetoin + Coenzyme A + Nicotinamide adenine dinucleotide => Acetaldehyde + Acetyl-CoA + H+ + Nicotinamide adenine dinucleotide - reduced in the cytosol. Acetoin dehydrogenase, encoded by BHNFPM_03262 or (BHNFPM_03263 and BHNFPM_03264 and BHNFPM_03438).

Lysine biosynthesis
- L-Glutamate + N-Acetyl-L-2-amino-6-oxopimelate <=> 2-Oxoglutarate + N6-Acetyl-LL-2,6-diaminoheptanedioate in the cytosol. E N-acetyl-L,L-diaminopimelate aminotransferase (EC 2.6.1.-), no gene assigned.
- H2O + N6-Acetyl-LL-2,6-diaminoheptanedioate <=> LL-2,6-Diaminoheptanedioate + Acetate in the cytosol. N-acetyl-L,L-diaminopimelate deacetylase (EC 3.5.1.47), encoded by BHNFPM_03868.

Nucleotides
- ADPglucose + H2O => AMP + D-Glucose 1-phosphate + 2 H+ in the cytosol. ADPglucose diphosphatase (EC 3.6.1.13, 3.6.1.21, 3.6.1.9), no gene assigned.
- ATP + H+ + Sulfate => Adenosine 5'-phosphosulfate + Diphosphate in the cytosol. Sulfate adenylyltransferase (EC 2.7.7.4), encoded by BHNFPM_02417.

aminophosphonate metabolism
- 2-Aminoethylphosphonate + Pyruvate => Phosphonoacetaldehyde + L-Alanine + H+ in the cytosol. 2 aminoethylphosphonate pyruvate transaminase (EC 2.6.1.37), encoded by BHNFPM_02201.

Purine metabolism (De novo)
- 5-amino-1-(5-phospho-D-ribosyl)imidazole + ATP + CO2 + H2O => 5-amino-1-(5-phospho-D-ribosyl)imidazole-4-carboxylate + ADP + 2 H+ + Phosphate in the cytosol. Phosphoribosylaminoimidazole carboxylase  ATP dependent, encoded by BHNFPM_00420 and BHNFPM_00421.

IMP Biosynthesis
- 5-amino-1-(5-phospho-D-ribosyl)imidazole + CO2 <=> 5-amino-1-(5-phospho-D-ribosyl)imidazole-4-carboxylate + H+ in the cytosol. Phosphoribosylaminoimidazole carboxylase (EC 4.1.1.21), encoded by BHNFPM_04298.

Stickland Reaction
- 2-Oxoglutarate + D-Alanine <=> D-Glutamate + Pyruvate in the cytosol. D-alanine transaminase (EC 2.6.1.21), encoded by BHNFPM_03299.

Tryptophan metabolism
- H2O + Indole 3 acetaldehyde + Nicotinamide adenine dinucleotide => 2 H+ + Indole 3 acetate + Nicotinamide adenine dinucleotide - reduced in the cytosol. Aldehyde dehydrogenase (indole-3-acetaldehyde, NAD) (EC 1.2.1.3), encoded by BHNFPM_00526 or BHNFPM_03431.

Phenylalanine, tyrosine and tryptophan biosynthesis
- Chorismate + Ammonium => Anthranilate + H2O + H+ + Pyruvate in the cytosol. Anthranilate synthase 2 (EC 4.1.3.27), encoded by BHNFPM_02551 and BHNFPM_02552.
- 3-(4-Hydroxyphenyl)pyruvate + H+ <=> 4-Hydroxyphenylacetaldehyde + CO2 in the cytosol. C4HP, encoded by BHNFPM_03501.

Sulfur metabolism
- Adenosine 5'-phosphosulfate + Reduced thioredoxin => AMP + 2 H+ + Sulfite + Oxidized thioredoxin in the cytosol. Adenosine 5'-phosphosulfate reductase; (EC 1.8.4.10), encoded by BHNFPM_02419 or BHNFPM_03281.
- Methanethiol + 3 H2O + 3 Nicotinamide adenine dinucleotide phosphate <=> 4 H+ + Methanesulfonate + 3 Nicotinamide adenine dinucleotide phosphate - reduced in the cytosol. Metanesulfonate reductase  NADPH2 (EC 1.8.2.2), no gene assigned.

Alternate Carbon and Nitrogen source, Amines and Polyamines Metabolism
- Betaine aldehyde + H2O + Nicotinamide adenine dinucleotide phosphate => Glycine betaine + 2 H+ + Nicotinamide adenine dinucleotide phosphate - reduced in the cytosol. Betaine-aldehyde dehydrogenase (EC 1.2.1.8), encoded by BHNFPM_00526.
- Putrescine + Pyruvate => 4-Aminobutanal + L-Alanine in the cytosol. Putrescine Transaminase  pyruvate, encoded by BHNFPM_02133.

Lysine degradation
- Acetoacetate + Butanoyl-CoA => Acetoacetyl-CoA + Butyrate (n-C4:0) in the cytosol. BUTCT2, encoded by BHNFPM_02607.

ROS Detoxification
- 2 Hydrogen peroxide => 2 H2O + O2 in the cytosol. Catalase (EC 1.11.1.21, 1.11.1.6), encoded by BHNFPM_01461 or BHNFPM_02392 or BHNFPM_02747 or BHNFPM_03429.
- 2 H+ + 2 Superoxide anion => Hydrogen peroxide + O2 in the cytosol. Superoxide dismutase (EC 1.15.1.1), encoded by BHNFPM_00504 or BHNFPM_02936 or BHNFPM_03440.

PEP-dependent transporter
- Cellobiose [extracellular space] + 2 H+ [cytosol] + Phosphoenolpyruvate [cytosol] => Cellobiose 6 phosphate C12H21O14P [cytosol] + Pyruvate [cytosol]. CELLBpts_2, encoded by BHNFPM_01417 or BHNFPM_01418 or (BHNFPM_03900 and BHNFPM_03902).
- Alpha D-glucose [extracellular space] + Phosphoenolpyruvate [cytosol] => Alpha-D-glucose 6 phosphate [cytosol] + Pyruvate [cytosol]. GLCADpts, encoded by BHNFPM_00675 or BHNFPM_04304.

Cysteine and methionine metabolism
- H+ + O-Phospho-L-serine + Thiosulfate => Phosphate + S-Sulfo-L-cysteine in the cytosol. O-Phospho-L-Serine-dependent S-Suflocysteine Synthase, encoded by BHNFPM_01012.
- Hydrogen sulfide + O-Phospho-L-serine => L-Cysteine + Phosphate in the cytosol. CYST_II, encoded by BHNFPM_01012.

Alternate Carbon and Nitrogen source, Ectoine Metabolism
- L-2,4-Diaminobutanoate + 2-Oxoglutarate + H+ <=> L-Aspartate 4-semialdehyde + L-Glutamate in the cytosol. DABA aminotransferase, encoded by BHNFPM_04299.

Phenylacetyl-CoA pathway
- 1,2-Dihydroxy-1,2-dihydrophenylacetyl-CoA + Coenzyme A + 2 H2O => (3S)-3-Hydroxyadipyl-CoA + Acetyl-CoA + Hydrogen + H+ in the cytosol. 1,2-Dihydroxy-1,2-dihydrophenylacetyl-CoA Hydratase/Isomerase/Ketothiolase complex, encoded by BHNFPM_00525 and BHNFPM_00528.
- (3S)-3-Hydroxyadipyl-CoA => Hydrogen + 3-Oxoadipyl-CoA in the cytosol. 3-hydroxyadipyl-CoA dehydrogenase, no gene assigned.

Inositol Metabolism
- D-2,3-Diketo 4-deoxy-epi-inositol + H2O => 2-Deoxy-5-keto-D-gluconic acid + H+ in the cytosol. D-2,3-Diketo 4-deoxy-epi-inositol dehydratase (EC 3.7.1), encoded by BHNFPM_00280 and BHNFPM_04163.
- Coenzyme A + Malonate semialdehyde + Nicotinamide adenine dinucleotide => Acetyl-CoA + CO2 + Nicotinamide adenine dinucleotide - reduced in the cytosol. Methylmalonate-semialdehyde dehydrogenase (malonic semialdehyde) (EC 1.2.1.18, 1.2.1.27), encoded by BHNFPM_00279.

Energy Metabolism
- Flavin adenine dinucleotide reduced + Menaquinone 8 => Flavin adenine dinucleotide oxidized + Menaquinol 8 in the cytosol. Menaquinone:FAD oxidoreductase, encoded by BHNFPM_03166 or (BHNFPM_03167 and BHNFPM_04194).

Transport, solvent extrusion
- Formaldehyde [cytosol] + H+ [periplasm] => Formaldehyde [extracellular space] + H+ [cytosol]. Formaldehyde extrusion pump, encoded by BHNFPM_01789.
- H+ [periplasm] + Indole 3 acetate [cytosol] => H+ [cytosol] + Indole 3 acetate [periplasm]. Indole 3 acetic acid export  periplasm, no gene assigned.

Methane metabolism
- Formate + Nicotinamide adenine dinucleotide => CO2 + Nicotinamide adenine dinucleotide - reduced in the cytosol. Formate dehydrogenase (EC 1.2.1.2), encoded by BHNFPM_00526.

Phosphate and sulfur
- Flavin mononucleotide reduced C17H21N4O9P + Hexanesulfonate + O2 => FMN C17H19N4O9P + H2O + H+ + Hexanal + Sulfite in the cytosol. FMN dependent monooxygenase  hexanesulfonate, no gene assigned.
- Flavin mononucleotide reduced C17H21N4O9P + O2 + Taurine => Aminoacetaldehyde C2H5NO + FMN C17H19N4O9P + H2O + H+ + Sulfite in the cytosol. FMN dependent monooxygenase  taurine, no gene assigned.

Respiratory chain
- Oxidized ferredoxin + Nicotinamide adenine dinucleotide phosphate - reduced => Reduced ferredoxin + H+ + Nicotinamide adenine dinucleotide phosphate in the cytosol. FRDO (EC 1.18.1.2), no gene assigned.

Teichoic acid biosynthesis
- CTP + Glycerol 3-phosphate + H+ => CDPglycerol + Diphosphate in the cytosol. Glycerol-3-phosphate cytidylyltransferase (EC 2.7.7.39), encoded by BHNFPM_04080.

Galactose metabolism
- Beta D-Galactose => D-Galactose in the cytosol. Aldose 1-epimerase (galactose) (EC 5.1.3.3), encoded by BHNFPM_03863.
- Alpha-D-Galactose 1-phosphate + H+ + UTP <=> Diphosphate + UDPgalactose in the cytosol. Galactose 1 phosphate uridylyltransferase (EC 2.7.7.10, 2.7.7.64), encoded by BHNFPM_03864.

Alternate Carbon, Ascorbate and Aldarate Metabolism
- D-Galacturonate + H2O + Nicotinamide adenine dinucleotide <=> D-Galactarate + 2 H+ + Nicotinamide adenine dinucleotide - reduced in the cytosol. Galacturonate dehydrogenase, encoded by BHNFPM_01110.
- D-Glucuronate + H2O + Nicotinamide adenine dinucleotide <=> D-Glucarate + 2 H+ + Nicotinamide adenine dinucleotide - reduced in the cytosol. Glucoronate dehydrogenase, encoded by BHNFPM_01110.

One carbon pool by folate
- S Aminomethyldihydrolipoylprotein CH6NS2X + 5,6,7,8-Tetrahydrofolate => Dihydrolipolprotein H2S2X + 5,10-Methylenetetrahydrofolate + Ammonium in the cytosol. Glycine cleavage complex (EC 2.1.2.10), encoded by BHNFPM_02877.

Lipid Metabolism
- D-Glucarate [extracellular space] => D-Glucarate [cytosol]. Transport by Glut-5 Transporter into Extracellular Space, no gene assigned.
- H2O + Nicotinamide adenine dinucleotide <=> AMP + 2 H+ + NMN in the cytosol. NAD diphosphatase, peroxisomal, encoded by BHNFPM_00439.

Amino acid metabolism: Alanine, Aspartate and Glutamate metabolism
- 2-Oxoglutarate + 2 Reduced ferredoxin + L-Glutamine + 2 H+ => 2 Oxidized ferredoxin + 2 L-Glutamate in the cytosol. Glutamate synthase (ferredoxin), encoded by BHNFPM_03991.

Glyoxylate Metabolism
- ATP + (R)-Glycerate => 3-Phospho-D-glycerate + ADP + H+ in the cytosol. Glycerate kinase (EC 2.7.1.31), encoded by BHNFPM_03596.
- Glyoxylate + H+ + Nicotinamide adenine dinucleotide - reduced => Glycolate + Nicotinamide adenine dinucleotide in the cytosol. Glycolate dehydrogenase (NAD) (EC 1.1.1.26, 1.1.1.29, 1.1.1.79), encoded by BHNFPM_01410.

Calvin cycle/Pentose phosphate pathway
- (R)-S-Lactoylglutathione => Reduced glutathione + Methylglyoxal in the cytosol. Glyoxalase I; Ni-dependent (EC 4.4.1.5), encoded by BHNFPM_02195. Closed in the default model.

Terpenoid backbone biosynthesis
- Hydroxymethylglutaryl CoA => Acetoacetate + Acetyl-CoA in the cytosol. Hydroxymethylglutaryl-CoA lyase (EC 4.1.3.4), encoded by BHNFPM_02794.

Fatty acid elongation
- Acetyl-CoA + 20 H+ + 7 Malonyl CoA + 14 Nicotinamide adenine dinucleotide phosphate - reduced => 7 CO2 + 8 Coenzyme A + 6 H2O + Hexadecanoate (n-C16:0) + 14 Nicotinamide adenine dinucleotide phosphate in the cytosol. B-ketoacyl synthetase (palmitate, n-C16:0) (EC 2.3.1.41, 2.3.1.85), encoded by BHNFPM_00732 or (BHNFPM_00754 and BHNFPM_01484 and BHNFPM_01717 and BHNFPM_01748) or (BHNFPM_01999 and BHNFPM_02000 and BHNFPM_00754 and BHNFPM_01717 and BHNFPM_01748 and BHNFPM_04112).

Channel-type facilitator
- H+ [extracellular space] + Potassium [cytosol] => H+ [cytosol] + Potassium [extracellular space]. Potassium transport out via proton antiport, encoded by BHNFPM_03448 or BHNFPM_03449 or BHNFPM_03450 or BHNFPM_03451 or BHNFPM_03453 or BHNFPM_03454.
- Zinc [extracellular space] => Zinc [cytosol]. Cation Diffusion Facilitator (Cdf) Tcdb:2.A.4.2.3, encoded by BHNFPM_00478 or BHNFPM_03393 or BHNFPM_03774.

Nicotinate and nicotinamide metabolism
- H+ + Nicotinate + 5-Phospho-alpha-D-ribose 1-diphosphate <=> Nicotinate D-ribonucleotide + Diphosphate in the cytosol. NAPRTase (rev) (EC 2.4.2.11), encoded by BHNFPM_00405.

beta-Alanine metabolism
- L-Carnosine + H2O => Beta-Alanine + L-Histidine in the cytosol. Nalpha-(beta-alanyl)-L-histidine hydrolase IR, encoded by BHNFPM_02380 or BHNFPM_02816.

Other
- H+ + Ammonia <=> Ammonium in the cytosol. Ammomnium proton dissociation, spontaneous (no gene).

NO3 transport
- Nitrate [extracellular space] <=> Nitrate [cytosol]. Nitrate transport, extracellular, no gene assigned.

Biomass and maintenance functions
- ATP + H2O => ADP + H+ + Phosphate in the cytosol. ATP maintenance requirement (EC 3.6.1.15, 3.6.1.3, 3.6.1.5, 3.6.1.8, 3.6.3.1, 3.6.3.10, 3.6.3.11, 3.6.3.12, 3.6.3.14, 3.6.3.15, 3.6.3.16, 3.6.3.17, 3.6.3.18, 3.6.3.19, 3.6.3.2, 3.6.3.20, 3.6.3.21, 3.6.3.22, 3.6.3.23, 3.6.3.24, 3.6.3.25, 3.6.3.26, 3.6.3.27, 3.6.3.28, 3.6.3.29, 3.6.3.3, 3.6.3.30, 3.6.3.31, 3.6.3.32, 3.6.3.33, 3.6.3.34, 3.6.3.35, 3.6.3.36, 3.6.3.37, 3.6.3.38, 3.6.3.39, 3.6.3.4, 3.6.3.40, 3.6.3.41, 3.6.3.42, 3.6.3.43, 3.6.3.44, 3.6.3.46, 3.6.3.47, 3.6.3.48, 3.6.3.49, 3.6.3.5, 3.6.3.50, 3.6.3.51, 3.6.3.52, 3.6.3.53, 3.6.3.54, 3.6.3.6, 3.6.3.7, 3.6.3.8, 3.6.3.9, 3.6.4.1, 3.6.4.10, 3.6.4.11, 3.6.4.12, 3.6.4.13, 3.6.4.2, 3.6.4.3, 3.6.4.4, 3.6.4.5, 3.6.4.6, 3.6.4.7, 3.6.4.8, 3.6.4.9), no gene assigned.

Photorespiration/Glyoxylate Degredation
- H+ + Oxalate => CO2 + Formate in the cytosol. Oxalate decarboxylase (EC 4.1.1.2), encoded by BHNFPM_00698.

Vitamin B6 metabolism
- 2-Oxoglutarate + Pyridoxamine 5'-phosphate => D-Glutamate + Pyridoxal 5'-phosphate in the cytosol. P52O, no gene assigned.

TCA cycle
- ATP + Bicarbonate + Pyruvate => ADP + H+ + Oxaloacetate + Phosphate in the cytosol. Pyruvate carboxylase (EC 6.4.1.1), encoded by BHNFPM_01894 or BHNFPM_01926 or BHNFPM_01927.
- Dihydrolipoamide + Nicotinamide adenine dinucleotide => H+ + Lipoamide + Nicotinamide adenine dinucleotide - reduced in the cytosol. Pyruvate dehydrogenase (dihydrolipoamide dehydrogenase) reversible (EC 1.8.1.4), encoded by BHNFPM_00322 or BHNFPM_01871 or BHNFPM_03304.

Gluconeogenesis
- S-Acetyldihydrolipoamide + Coenzyme A <=> Acetyl-CoA + Dihydrolipoamide in the cytosol. Pyruvate dehydrogenase (dihydrolipoamide) reversible (EC 2.3.1.12, 2.3.1.168), encoded by BHNFPM_01870.

Phenylalanine metabolism
- Hydrogen + O2 + Phenylacetyl-CoA => 1,2-Dihydroxy-1,2-dihydrophenylacetyl-CoA in the cytosol. Phenylacetyl-CoA oxygenase/reductase, encoded by BHNFPM_00519 and BHNFPM_00520 and BHNFPM_00522.
- O2 + Phenylpyruvate => 2-Hydroxyphenylacetate + CO2 in the cytosol. Phenylpyruvate:oxygen oxidoreductase (hydroxylating,decarboxylating) (EC 1.13.11.27), encoded by BHNFPM_00545.

Phosphonate and phosphate metabolism
- Phosphonoacetaldehyde + H2O + H+ + Nicotinamide adenine dinucleotide => Nicotinamide adenine dinucleotide - reduced + Phosphonoacetate in the cytosol. PHHL2, encoded by BHNFPM_01180.
- H2O + Phosphonoacetate <=> Acetate + 3 H+ + Phosphate in the cytosol. PHHL, no gene assigned.

Amino acid metabolism: Proline and Arginine metabolism
- 2-Oxoglutarate + O2 + L-Proline => Trans 4 Hydroxy L proline + CO2 + Succinate in the cytosol. Prolyl 4-hydroxylase (EC 1.14.11.2), encoded by BHNFPM_03605.

Translation
- Alpha-D-Ribose 5-phosphate + Uracil => H2O + Pseudouridine 5 phosphate in the cytosol. Pseudouridylate synthase, no gene assigned.

Tetrahydrobiopterin
- 2-Amino-4-hydroxy-6-(erythro-1,2,3-trihydroxypropyl)dihydropteridine triphosphate => 6-Pyruvoyl-5,6,7,8-tetrahydropterin + Inorganic triphosphate in the cytosol. 6-pyruvoyltetrahydropterin synthase (EC 4.2.3.12), encoded by BHNFPM_01830.

Glycogen and sucrose metabolism
- H2O + Sucrose 6-phosphate => Phosphate + Sucrose in the cytosol. Sucrose-phosphate phosphatase (EC 3.1.3.24), encoded by BHNFPM_00806.

Oxidoreduction of electron transfer metabolites
- H+ + Nicotinamide adenine dinucleotide phosphate - reduced + Succinyl-CoA <=> Coenzyme A + Nicotinamide adenine dinucleotide phosphate + Succinic semialdehyde in the cytosol. Succinyl-coA reductase (NADPH) (EC 1.2.1.76), encoded by BHNFPM_01393.

Thiamine metabolism
- H2O + Thiamin monophosphate => Phosphate + Thiamin in the cytosol. Thiamin phosphatase (EC 3.1.3.2), no gene assigned.
- H2O + Thiamin => 4-Amino-5-hydroxymethyl-2-methylpyrimidine + 4-Methyl-5-(2-hydroxyethyl)-thiazole + H+ in the cytosol. Thiaminase (EC 3.5.99.2), encoded by BHNFPM_02430.

Aminosugar metabolism
- H2O + UDP-N-acetyl-D-glucosamine <=> N-Acetyl-D-mannosamine + H+ + UDP in the cytosol. UDP-N-acetyl-D-glucosamine 2-epimerase (Hydrolysis) (EC 3.2.1.183, 5.1.3.14, 5.1.3.7), encoded by BHNFPM_02121 or BHNFPM_04139.

Peptidoglycan Metabolism
- Undecaprenyl-diphospho-N-acetylmuramoyl-L-alanyl-gamma-D-glutamyl-L-lysyl-D-alanyl-D-alanine + UDP-N-acetyl-D-glucosamine => H+ + Undecaprenyl-diphospho-N-acetylmuramoyl-(N-acetylglucosamine)-L-alanyl-gamma-D-glutamyl-L-lysyl-D-alanyl-D-alanine + UDP in the cytosol. UDP-N-acetylglucosamine-N-acetylmuramyl-(pentapeptide)pyrophosphoryl-undecaprenol N-acetylglucosamine transferase (EC 2.4.1.227), no gene assigned.

UREA CYCLE
- H2O + 2 H+ + Urea => CO2 + 2 Ammonium in the cytosol. Urease (EC 3.5.1.5), encoded by BHNFPM_02574.

PHB byosynthesis
- Acetoacetyl-CoA + H+ + Nicotinamide adenine dinucleotide phosphate - reduced <=> Nicotinamide adenine dinucleotide phosphate + (R)-3-hydroxybutyryl-CoA in the cytosol. Acetoacetyl-CoA reductase (R-specific) (EC 1.1.1.36), no gene assigned.